Arginine and proline metabolism in an organism or community that the file does not name
Subsystem of acAMD-5 (celawson87/reverseEcology), a genome-scale metabolic model of an organism or community that the file does not name. It holds 13 reactions and 12 genes.
The model file names no subsystems; reactions are grouped by the subsystem or pathway that their identifiers have in BiGG, VMH, KEGG or MetaCyc, so a group may be only a fragment of its pathway.

reaction | equation | compartment | EC | gene rule | PMID
rxn00929_c: L-Proline:NAD+ 5-oxidoreductase | NAD + L-Proline ⇌ NADH + H+ + 1-Pyrroline-5-carboxylate | cytosol | 1.5.1.2 | acAMD-5_CDS_2082 | -
rxn00931_c: L-Proline:NADP+ 5-oxidoreductase | NADP + L-Proline ⇌ NADPH + H+ + 1-Pyrroline-5-carboxylate | cytosol | 1.5.1.2 | acAMD-5_CDS_2082 | -
rxn01637_c: N2-Acetyl-L-ornithine:2-oxoglutarate aminotransferase | 2-Oxoglutarate + N-Acetylornithine ⇌ L-Glutamate + 2-Acetamido-5-oxopentanoate | cytosol | 2.6.1.11 | acAMD-5_CDS_1575 | -
rxn00179_c: ATP:L-glutamate 5-phosphotransferase | ATP + L-Glutamate + H+ ⇌ ADP + L-Glutamyl 5-phosphate | cytosol | 2.7.2.11 | acAMD-5_CDS_2443 | -
rxn02373_c: L-Glutamate-5-semialdehyde:NADP+ 5-oxidoreductase (phosphorylationg) | NADPH + L-Glutamyl 5-phosphate → NADP + Phosphate + L-Glutamate5-semialdehyde | cytosol | 1.2.1.41 | acAMD-5_CDS_2444 | -
rxn00192_c: Acetyl-CoA:L-glutamate N-acetyltransferase | Acetyl-CoA + L-Glutamate → CoA + H+ + N-Acetyl-L-glutamate | cytosol | 2.3.1.1 | acAMD-5_CDS_1573 | -
rxn01636_c: N2-Acetyl-L-ornithine:L-glutamate N-acetyltransferase | L-Glutamate + N-Acetylornithine ⇌ Ornithine + N-Acetyl-L-glutamate | cytosol | 2.3.1.35 | acAMD-5_CDS_1573 | -
rxn01019_c: Carbamoyl-phosphate:L-ornithine carbamoyltransferase | Ornithine + Carbamoylphosphate → Phosphate + 2 H+ + Citrulline | cytosol | 2.1.3.3 | acAMD-5_CDS_1940 | -
rxn01917_c: ATP:N-acetyl-L-glutamate 5-phosphotransferase | ATP + H+ + N-Acetyl-L-glutamate ⇌ ADP + n-acetylglutamyl-phosphate | cytosol | 2.7.2.8 | acAMD-5_CDS_1574 | -
rxn02465_c: N-Acetyl-L-glutamate-5-semialdehyde:NADP+ 5-oxidoreductase | NADPH + n-acetylglutamyl-phosphate → NADP + Phosphate + 2-Acetamido-5-oxopentanoate | cytosol | 1.2.1.38 | acAMD-5_CDS_1572 | -
rxn01459_c: 4-Aminobutyraldehyde:NAD+ oxidoreductase | H2O + NADP + 4-Aminobutanal → NADPH + 2 H+ + GABA | cytosol | 1.2.1.3 | acAMD-5_CDS_1726 or acAMD-5_CDS_1727 | -
rxn01851_c: 4-aminobutanal:NAD+ 1-oxidoreductase | H2O + NAD + 4-Aminobutanal → NADH + 2 H+ + GABA | cytosol | 1.2.1.-, 1.2.1.19, 1.2.1.3 | acAMD-5_CDS_2179 or (acAMD-5_CDS_1726 or acAMD-5_CDS_1727) | -
rxn00858_c: Agmatine amidinohydrolase | H2O + Agmatine → Urea + Putrescine | cytosol | 3.5.3.11 | acAMD-5_CDS_2184 | -

Genes: acAMD-5_CDS_2082, acAMD-5_CDS_1575, acAMD-5_CDS_2444, acAMD-5_CDS_2443, acAMD-5_CDS_1726, acAMD-5_CDS_1727, acAMD-5_CDS_1573, acAMD-5_CDS_1572, acAMD-5_CDS_2179, acAMD-5_CDS_1940, acAMD-5_CDS_1574, acAMD-5_CDS_2184